One subsystem of akk_GCF_000020225.1 (Zhangjyfree/fast-mic-manuscript), a genome-scale metabolic model of an organism or community that the file does not name: 3 reactions and 1 gene.

1. NADPH:oxidized-thioredoxin oxidoreductase, EC 1.8.1.9
   H+ + NADPH + trdox -> NADP + trdrd  (cytosol)
   Genes: NC_010655_1_1271

2. L-cysteine,glutathione:NADP+ oxidoreductase (disulfide-forming), EC 1.8.1.9
   NADPH + S-Glutathionyl-L-cysteine -> NADP + L-Cysteine + GSH  (cytosol)
   Genes: NC_010655_1_1271

3. methaneselenol:NADP+ oxidoreductase, EC 1.8.1.9
   2 H+ + 2 NADPH + Methylselenic acid -> 2 H2O + 2 NADP + Methaneselenol  (cytosol)
   Genes: NC_010655_1_1271

Subsystem: thioredoxin pathway